Oxford Tomato Core Model (nadinetoepfer/mmon-gcm): pentose phosphate pathway (oxidative branch)
Organism: an organism or community that the file does not name
6 reactions.

1. GLU6PDEHYDROG-RXN:Glucose-6-phosphate 1-dehydrogenase, EC 1.1.1.49
   GLC-6-P + NADP => H+ + NADPH + D-6-P-GLUCONO-DELTA-LACTONE  (plastid)

2. 6PGLUCONOLACT-RXN:NIL, EC 3.1.1.31
   H2O + D-6-P-GLUCONO-DELTA-LACTONE => H+ + CPD-2961  (plastid)

3. 6PGLUCONDEHYDROG-RXN:Phosphogluconate dehydrogenase (decarboxylating), EC 1.1.1.44
   NADP + CPD-2961 => RIBULOSE-5P + NADPH + CARBON-DIOXIDE  (plastid)

4. GLU6PDEHYDROG-RXN:Glucose-6-phosphate 1-dehydrogenase, EC 1.1.1.49
   NADP + GLC-6-P => H+ + D-6-P-GLUCONO-DELTA-LACTONE + NADPH  (cytoplasm)

5. 6PGLUCONOLACT-RXN:NIL, EC 3.1.1.31
   D-6-P-GLUCONO-DELTA-LACTONE + H2O => H+ + CPD-2961  (cytoplasm)

6. 6PGLUCONDEHYDROG-RXN:Phosphogluconate dehydrogenase (decarboxylating), EC 1.1.1.44
   CPD-2961 + NADP => RIBULOSE-5P + CARBON-DIOXIDE + NADPH  (cytoplasm)